One subsystem of AGORA2 Escherichia coli O104 H4 str Ec11 4986, a genome-scale metabolic model of Escherichia coli O104 H4 str Ec11 4986, version 2.01: 1159 reactions (part 1 of 6).

reaction | equation | compartment | EC | gene rule | PMID
1,5-Diaminopentane diffusion extracellular to periplasm | 1,5-Diaminopentane [extracellular space] <=> 1,5-Diaminopentane [periplasm] | several | - | - | -
Lysine/Cadaverine antiporter, periplasmatic | 1,5-Diaminopentane [cytosol] + proton [periplasm] + L-lysine [periplasm] <=> 1,5-Diaminopentane [periplasm] + proton [cytosol] + L-lysine [cytosol] | several | - | - | -
L-lysine reversible transport via proton symport, periplasmatic | proton [periplasm] + L-lysine [periplasm] <=> proton [cytosol] + L-lysine [cytosol] | several | - | - | -
L-lysine transport out via proton antiport (cytoplasm to extracellular), periplasmatic | proton [periplasm] + L-lysine [cytosol] => proton [cytosol] + L-lysine [periplasm] | several | - | - | -
L-lysine diffusion extracellular to periplasm | L-lysine [extracellular space] <=> L-lysine [periplasm] | several | - | - | -
1,5-Diaminopentane (cadaverine) export, periplasmatic | 1,5-Diaminopentane [cytosol] => 1,5-Diaminopentane [periplasm] | several | - | - | -
1-hydroxy S-ibuprofen-glucuronide diffusion extracellular to periplasm | 1-hydroxy S-ibuprofen-glucuronide [extracellular space] <=> 1-hydroxy S-ibuprofen-glucuronide [periplasm] | several | - | - | -
Glucuronate transport in via proton symport (in),1-hydroxy S-ibuprofen-glucuronide, periplasmatic | 1-hydroxy S-ibuprofen-glucuronide [periplasm] + proton [periplasm] => 1-hydroxy S-ibuprofen-glucuronide [cytosol] + proton [cytosol] | several | - | - | -
beta-glucuronidase reaction product export,1-hydroxy S-ibuprofen, periplasmatic | 1-hydroxy S-ibuprofen [cytosol] => 1-hydroxy S-ibuprofen [periplasm] | several | - | - | -
1-hydroxy S-ibuprofen diffusion extracellular to periplasm | 1-hydroxy S-ibuprofen [extracellular space] <=> 1-hydroxy S-ibuprofen [periplasm] | several | - | - | -
1-OH-midazolam-glucuronide diffusion extracellular to periplasm | 1-OH-midazolam-glucuronide [extracellular space] <=> 1-OH-midazolam-glucuronide [periplasm] | several | - | - | -
Glucuronate transport in via proton symport 1-OH-midazolam-glucuronide, periplasmatic | 1-OH-midazolam-glucuronide [periplasm] + proton [periplasm] => 1-OH-midazolam-glucuronide [cytosol] + proton [cytosol] | several | - | - | -
beta-glucuronidase reaction product export 1-OH-midazolam, periplasmatic | 1-OH-midazolam [cytosol] => 1-OH-midazolam [periplasm] | several | - | - | -
1-OH-midazolam diffusion extracellular to periplasm | 1-OH-midazolam [extracellular space] <=> 1-OH-midazolam [periplasm] | several | - | - | -
2-Dehydro-3-deoxy-D-gluconate diffusion extracellular to periplasm | 2-Dehydro-3-deoxy-D-gluconate [extracellular space] <=> 2-Dehydro-3-deoxy-D-gluconate [periplasm] | several | - | - | -
2-dehydro-3-deoxy-D-gluconate transport via proton symport, reversible, periplasmatic | 2-Dehydro-3-deoxy-D-gluconate [periplasm] + proton [periplasm] <=> 2-Dehydro-3-deoxy-D-gluconate [cytosol] + proton [cytosol] | several | - | - | -
2-Demethylmenaquinone 8 diffusion extracellular to periplasm | 2-Demethylmenaquinone 8 [extracellular space] <=> 2-Demethylmenaquinone 8 [periplasm] | several | - | - | -
2-Demethylmenaquinone 8 uptake via ABC transporter, periplasmatic | 2-Demethylmenaquinone 8 [periplasm] + ATP [cytosol] + Water [cytosol] => 2-Demethylmenaquinone 8 [cytosol] + ADP [cytosol] + proton [cytosol] + hydrogenphosphate [cytosol] | several | - | - | -
2-hydroxy-atorvastatin-acyl-glucuronide diffusion extracellular to periplasm | 2-hydroxy-atorvastatin-acyl-glucuronide [extracellular space] <=> 2-hydroxy-atorvastatin-acyl-glucuronide [periplasm] | several | - | - | -
Glucuronate transport in via proton symport 2-hydroxy-atorvastatin-acyl-glucuronide, periplasmatic | 2-hydroxy-atorvastatin-acyl-glucuronide [periplasm] + proton [periplasm] => 2-hydroxy-atorvastatin-acyl-glucuronide [cytosol] + proton [cytosol] | several | - | - | -
beta-glucuronidase reaction product export 2-hydroxy-atorvastatin-acid / ortho-hydroxy-atorvastatin acid, periplasmatic | 2-hydroxy-atorvastatin-acid / ortho-hydroxy-atorvastatin acid [cytosol] => 2-hydroxy-atorvastatin-acid / ortho-hydroxy-atorvastatin acid [periplasm] | several | - | - | -
2-hydroxy-atorvastatin-acid / ortho-hydroxy-atorvastatin acid diffusion extracellular to periplasm | 2-hydroxy-atorvastatin-acid / ortho-hydroxy-atorvastatin acid [extracellular space] <=> 2-hydroxy-atorvastatin-acid / ortho-hydroxy-atorvastatin acid [periplasm] | several | - | - | -
2-hydroxy-atorvastatin-lactone-glucuronide diffusion extracellular to periplasm | 2-hydroxy-atorvastatin-lactone-glucuronide [extracellular space] <=> 2-hydroxy-atorvastatin-lactone-glucuronide [periplasm] | several | - | - | -
Glucuronate transport in via proton symport 2-hydroxy-atorvastatin-lactone-glucuronide, periplasmatic | 2-hydroxy-atorvastatin-lactone-glucuronide [periplasm] + proton [periplasm] => 2-hydroxy-atorvastatin-lactone-glucuronide [cytosol] + proton [cytosol] | several | - | - | -
beta-glucuronidase reaction product export 2-hydroxy-atorvastatin-lactone / ortho-hydroxy-atorvastatin lactone, periplasmatic | 2-hydroxy-atorvastatin-lactone / ortho-hydroxy-atorvastatin lactone [cytosol] => 2-hydroxy-atorvastatin-lactone / ortho-hydroxy-atorvastatin lactone [periplasm] | several | - | - | -
2-hydroxy-atorvastatin-lactone / ortho-hydroxy-atorvastatin lactone diffusion extracellular to periplasm | 2-hydroxy-atorvastatin-lactone / ortho-hydroxy-atorvastatin lactone [extracellular space] <=> 2-hydroxy-atorvastatin-lactone / ortho-hydroxy-atorvastatin lactone [periplasm] | several | - | - | -
2-hydroxy S-ibuprofen-glucuronide diffusion extracellular to periplasm | 2-hydroxy S-ibuprofen-glucuronide [extracellular space] <=> 2-hydroxy S-ibuprofen-glucuronide [periplasm] | several | - | - | -
Glucuronate transport in via proton symport (in),2-hydroxy S-ibuprofen-glucuronide, periplasmatic | 2-hydroxy S-ibuprofen-glucuronide [periplasm] + proton [periplasm] => 2-hydroxy S-ibuprofen-glucuronide [cytosol] + proton [cytosol] | several | - | - | -
beta-glucuronidase reaction product export,2-hydroxy-S-ibuprofen, periplasmatic | 2-hydroxy-S-ibuprofen [cytosol] => 2-hydroxy-S-ibuprofen [periplasm] | several | - | - | -
2-hydroxy-S-ibuprofen diffusion extracellular to periplasm | 2-hydroxy-S-ibuprofen [extracellular space] <=> 2-hydroxy-S-ibuprofen [periplasm] | several | - | - | -
2-Oxobutanoate diffusion extracellular to periplasm | 2-Oxobutanoate [extracellular space] <=> 2-Oxobutanoate [periplasm] | several | - | - | -
2-Oxobutanoate transport via proton symport, reversible, periplasmatic | 2-Oxobutanoate [periplasm] + proton [periplasm] <=> 2-Oxobutanoate [cytosol] + proton [cytosol] | several | - | - | -
2-Hydroxy Carbamazepine Glucuronide diffusion extracellular to periplasm | 2-Hydroxy Carbamazepine Glucuronide [extracellular space] <=> 2-Hydroxy Carbamazepine Glucuronide [periplasm] | several | - | - | -
Glucuronate transport in via proton symport 2-Hydroxy Carbamazepine Glucuronide, periplasmatic | 2-Hydroxy Carbamazepine Glucuronide [periplasm] + proton [periplasm] => 2-Hydroxy Carbamazepine Glucuronide [cytosol] + proton [cytosol] | several | - | - | -
beta-glucuronidase reaction product export 2-Hydroxycarbamazepine, periplasmatic | 2-Hydroxycarbamazepine [cytosol] => 2-Hydroxycarbamazepine [periplasm] | several | - | - | -
2-Hydroxycarbamazepine diffusion extracellular to periplasm | 2-Hydroxycarbamazepine [extracellular space] <=> 2-Hydroxycarbamazepine [periplasm] | several | - | - | -
2-Hydroxymetronidazole Glucuronide diffusion extracellular to periplasm | 2-Hydroxymetronidazole Glucuronide [extracellular space] <=> 2-Hydroxymetronidazole Glucuronide [periplasm] | several | - | - | -
Glucuronate transport in via proton symport 2-Hydroxymetronidazole Glucuronide, periplasmatic | 2-Hydroxymetronidazole Glucuronide [periplasm] + proton [periplasm] => 2-Hydroxymetronidazole Glucuronide [cytosol] + proton [cytosol] | several | - | - | -
beta-glucuronidase reaction product export 2-Hydroxymetronidazole, periplasmatic | 2-Hydroxymetronidazole [cytosol] => 2-Hydroxymetronidazole [periplasm] | several | - | - | -
2-Hydroxymetronidazole diffusion extracellular to periplasm | 2-Hydroxymetronidazole [extracellular space] <=> 2-Hydroxymetronidazole [periplasm] | several | - | - | -
L-dopa diffusion extracellular to periplasm | L-dopa [extracellular space] <=> L-dopa [periplasm] | several | - | - | -
L-Dopa/Dopamine antiport, periplasmatic | L-dopa [periplasm] + Dopamine [cytosol] <=> L-dopa [cytosol] + Dopamine [periplasm] | several | - | - | -
Dopamine diffusion extracellular to periplasm | Dopamine [extracellular space] <=> Dopamine [periplasm] | several | - | - | -
3-hydroxy S-ibuprofen-glucuronide diffusion extracellular to periplasm | 3-hydroxy S-ibuprofen-glucuronide [extracellular space] <=> 3-hydroxy S-ibuprofen-glucuronide [periplasm] | several | - | - | -
Glucuronate transport in via proton symport (in),3-hydroxy S-ibuprofen-glucuronide, periplasmatic | 3-hydroxy S-ibuprofen-glucuronide [periplasm] + proton [periplasm] => 3-hydroxy S-ibuprofen-glucuronide [cytosol] + proton [cytosol] | several | - | - | -
beta-glucuronidase reaction product export,3-hydroxy S-ibuprofen, periplasmatic | 3-hydroxy S-ibuprofen [cytosol] => 3-hydroxy S-ibuprofen [periplasm] | several | - | - | -
3-hydroxy S-ibuprofen diffusion extracellular to periplasm | 3-hydroxy S-ibuprofen [extracellular space] <=> 3-hydroxy S-ibuprofen [periplasm] | several | - | - | -
beta-glucuronidase reaction product export 3-methoxy-acetaminophen, periplasmatic | 3-methoxy-acetaminophen [cytosol] => 3-methoxy-acetaminophen [periplasm] | several | - | - | -
3-methoxy-acetaminophen diffusion extracellular to periplasm | 3-methoxy-acetaminophen [extracellular space] <=> 3-methoxy-acetaminophen [periplasm] | several | - | - | -
3-Hydroxy Carbamazepine Glucuronide diffusion extracellular to periplasm | 3-Hydroxy Carbamazepine Glucuronide [extracellular space] <=> 3-Hydroxy Carbamazepine Glucuronide [periplasm] | several | - | - | -
Glucuronate transport in via proton symport 3-Hydroxy Carbamazepine Glucuronide, periplasmatic | 3-Hydroxy Carbamazepine Glucuronide [periplasm] + proton [periplasm] => 3-Hydroxy Carbamazepine Glucuronide [cytosol] + proton [cytosol] | several | - | - | -
beta-glucuronidase reaction product export 3-Hydroxycarbamazepine, periplasmatic | 3-Hydroxycarbamazepine [cytosol] => 3-Hydroxycarbamazepine [periplasm] | several | - | - | -
3-Hydroxycarbamazepine diffusion extracellular to periplasm | 3-Hydroxycarbamazepine [extracellular space] <=> 3-Hydroxycarbamazepine [periplasm] | several | - | - | -
3-Hydroxydesloratadine Glucuronide diffusion extracellular to periplasm | 3-Hydroxydesloratadine Glucuronide [extracellular space] <=> 3-Hydroxydesloratadine Glucuronide [periplasm] | several | - | - | -
Glucuronate transport in via proton symport 3-Hydroxydesloratadine Glucuronide, periplasmatic | 3-Hydroxydesloratadine Glucuronide [periplasm] + proton [periplasm] => 3-Hydroxydesloratadine Glucuronide [cytosol] + proton [cytosol] | several | - | - | -
beta-glucuronidase reaction product export 3-Hydroxydesloratadine, periplasmatic | 3-Hydroxydesloratadine [cytosol] => 3-Hydroxydesloratadine [periplasm] | several | - | - | -
3-Hydroxydesloratadine diffusion extracellular to periplasm | 3-Hydroxydesloratadine [extracellular space] <=> 3-Hydroxydesloratadine [periplasm] | several | - | - | -
3-Hydroxy N-Desethylamiodarone Glucuronide (3-Hydroxy_MDEA_Glc) (M15) diffusion extracellular to periplasm | 3-Hydroxy N-Desethylamiodarone Glucuronide (3-Hydroxy_MDEA_Glc) (M15) [extracellular space] <=> 3-Hydroxy N-Desethylamiodarone Glucuronide (3-Hydroxy_MDEA_Glc) (M15) [periplasm] | several | - | - | -
Glucuronate transport in via proton symport 3-Hydroxy N-Desethylamiodarone Glucuronide (3-Hydroxy_MDEA_Glc) (M15), periplasmatic | 3-Hydroxy N-Desethylamiodarone Glucuronide (3-Hydroxy_MDEA_Glc) (M15) [periplasm] + proton [periplasm] => 3-Hydroxy N-Desethylamiodarone Glucuronide (3-Hydroxy_MDEA_Glc) (M15) [cytosol] + proton [cytosol] | several | - | - | -
beta-glucuronidase reaction product export 3-Hydroxy N-Desethylamiodarone (3-Hydroxy_MDEA) (M8), periplasmatic | 3-Hydroxy N-Desethylamiodarone (3-Hydroxy_MDEA) (M8) [cytosol] => 3-Hydroxy N-Desethylamiodarone (3-Hydroxy_MDEA) (M8) [periplasm] | several | - | - | -
3-Hydroxy N-Desethylamiodarone (3-Hydroxy_MDEA) (M8) diffusion extracellular to periplasm | 3-Hydroxy N-Desethylamiodarone (3-Hydroxy_MDEA) (M8) [extracellular space] <=> 3-Hydroxy N-Desethylamiodarone (3-Hydroxy_MDEA) (M8) [periplasm] | several | - | - | -
3-Hydroxymorphinan O-Glucuronide diffusion extracellular to periplasm | 3-Hydroxymorphinan O-Glucuronide [extracellular space] <=> 3-Hydroxymorphinan O-Glucuronide [periplasm] | several | - | - | -
Glucuronate transport in via proton symport 3-Hydroxymorphinan O-Glucuronide, periplasmatic | 3-Hydroxymorphinan O-Glucuronide [periplasm] + proton [periplasm] => 3-Hydroxymorphinan O-Glucuronide [cytosol] + proton [cytosol] | several | - | - | -
beta-glucuronidase reaction product export 3-Hydroxymorphinan, periplasmatic | 3-Hydroxymorphinan [cytosol] => 3-Hydroxymorphinan [periplasm] | several | - | - | -
3-Hydroxymorphinan diffusion extracellular to periplasm | 3-Hydroxymorphinan [extracellular space] <=> 3-Hydroxymorphinan [periplasm] | several | - | - | -
4-Aminobutanoate diffusion extracellular to periplasm | 4-Aminobutanoate [extracellular space] <=> 4-Aminobutanoate [periplasm] | several | - | - | -
4-aminobutyrate reversible transport in via proton symport, irreversible, periplasmatic | 4-Aminobutanoate [periplasm] + proton [periplasm] => 4-Aminobutanoate [cytosol] + proton [cytosol] | several | - | - | -
4-aminobutyrate/glutamate antiport, periplasmatic | 4-Aminobutanoate [cytosol] + L-glutamate [periplasm] <=> 4-Aminobutanoate [periplasm] + L-glutamate [cytosol] | several | - | - | -
4-Aminobenzoate diffusion extracellular to periplasm | 4-Aminobenzoate [extracellular space] <=> 4-Aminobenzoate [periplasm] | several | - | - | -
4-aminobenzoic acid transport via proton symport, periplasmatic | 4-Aminobenzoate [periplasm] + proton [periplasm] => 4-Aminobenzoate [cytosol] + proton [cytosol] | several | - | - | -
4-Dehydroxytempol 1-O-Glucuronide diffusion extracellular to periplasm | 4-Dehydroxytempol 1-O-Glucuronide [extracellular space] <=> 4-Dehydroxytempol 1-O-Glucuronide [periplasm] | several | - | - | -
Glucuronate transport in via proton symport 4-Dehydroxytempol 1-O-Glucuronide, periplasmatic | 4-Dehydroxytempol 1-O-Glucuronide [periplasm] + proton [periplasm] => 4-Dehydroxytempol 1-O-Glucuronide [cytosol] + proton [cytosol] | several | - | - | -
beta-glucuronidase reaction product export 4-Dehydroxytempol, periplasmatic | 4-Dehydroxytempol [cytosol] => 4-Dehydroxytempol [periplasm] | several | - | - | -
4-Dehydroxytempol diffusion extracellular to periplasm | 4-Dehydroxytempol [extracellular space] <=> 4-Dehydroxytempol [periplasm] | several | - | - | -
4-OH-midazolam-glucuronide diffusion extracellular to periplasm | 4-OH-midazolam-glucuronide [extracellular space] <=> 4-OH-midazolam-glucuronide [periplasm] | several | - | - | -
Glucuronate transport in via proton symport 4-OH-midazolam-glucuronide, periplasmatic | 4-OH-midazolam-glucuronide [periplasm] + proton [periplasm] => 4-OH-midazolam-glucuronide [cytosol] + proton [cytosol] | several | - | - | -
(4-hydroxyphenyl)acetaldehyde diffusion extracellular to periplasm | (4-hydroxyphenyl)acetaldehyde [extracellular space] <=> (4-hydroxyphenyl)acetaldehyde [periplasm] | several | - | - | -
(4-hydroxyphenyl)acetaldehyde transport in via proton symport reversible, periplasmatic | (4-hydroxyphenyl)acetaldehyde [periplasm] + proton [periplasm] <=> (4-hydroxyphenyl)acetaldehyde [cytosol] + proton [cytosol] | several | - | - | -
beta-glucuronidase reaction product export 4-OH-midazolam, periplasmatic | 4-OH-midazolam [cytosol] => 4-OH-midazolam [periplasm] | several | - | - | -
4-OH-midazolam diffusion extracellular to periplasm | 4-OH-midazolam [extracellular space] <=> 4-OH-midazolam [periplasm] | several | - | - | -
4-Hydroxydiclofenac Glucuronide diffusion extracellular to periplasm | 4-Hydroxydiclofenac Glucuronide [extracellular space] <=> 4-Hydroxydiclofenac Glucuronide [periplasm] | several | - | - | -
Glucuronate transport in via proton symport 4-Hydroxydiclofenac Glucuronide, periplasmatic | 4-Hydroxydiclofenac Glucuronide [periplasm] + proton [periplasm] => 4-Hydroxydiclofenac Glucuronide [cytosol] + proton [cytosol] | several | - | - | -
beta-glucuronidase reaction product export 4-Hydroxydiclofenac, periplasmatic | 4-Hydroxydiclofenac [cytosol] => 4-Hydroxydiclofenac [periplasm] | several | - | - | -
4-Hydroxydiclofenac diffusion extracellular to periplasm | 4-Hydroxydiclofenac [extracellular space] <=> 4-Hydroxydiclofenac [periplasm] | several | - | - | -
4-Hydroxybenzyl Ketoprofen Glucuronide diffusion extracellular to periplasm | 4-Hydroxybenzyl Ketoprofen Glucuronide [extracellular space] <=> 4-Hydroxybenzyl Ketoprofen Glucuronide [periplasm] | several | - | - | -
Glucuronate transport in via proton symport 4-Hydroxybenzyl Ketoprofen Glucuronide, periplasmatic | 4-Hydroxybenzyl Ketoprofen Glucuronide [periplasm] + proton [periplasm] => 4-Hydroxybenzyl Ketoprofen Glucuronide [cytosol] + proton [cytosol] | several | - | - | -
beta-glucuronidase reaction product export 4-Hydroxybenzyl Ketoprofen, periplasmatic | 4-Hydroxybenzyl Ketoprofen [cytosol] => 4-Hydroxybenzyl Ketoprofen [periplasm] | several | - | - | -
4-Hydroxybenzyl Ketoprofen diffusion extracellular to periplasm | 4-Hydroxybenzyl Ketoprofen [extracellular space] <=> 4-Hydroxybenzyl Ketoprofen [periplasm] | several | - | - | -
4-Hydroxy Levamisole Glucuronide diffusion extracellular to periplasm | 4-Hydroxy Levamisole Glucuronide [extracellular space] <=> 4-Hydroxy Levamisole Glucuronide [periplasm] | several | - | - | -
Glucuronate transport in via proton symport 4-Hydroxy Levamisole Glucuronide, periplasmatic | 4-Hydroxy Levamisole Glucuronide [periplasm] + proton [periplasm] => 4-Hydroxy Levamisole Glucuronide [cytosol] + proton [cytosol] | several | - | - | -
beta-glucuronidase reaction product export 4-Hydroxy Levamisole (M1), periplasmatic | 4-Hydroxy Levamisole (M1) [cytosol] => 4-Hydroxy Levamisole (M1) [periplasm] | several | - | - | -
4-Hydroxy Levamisole (M1) diffusion extracellular to periplasm | 4-Hydroxy Levamisole (M1) [extracellular space] <=> 4-Hydroxy Levamisole (M1) [periplasm] | several | - | - | -
4-Hydroxymethamphetamine Glucuronide diffusion extracellular to periplasm | 4-Hydroxymethamphetamine Glucuronide [extracellular space] <=> 4-Hydroxymethamphetamine Glucuronide [periplasm] | several | - | - | -
Glucuronate transport in via proton symport 4-Hydroxymethamphetamine Glucuronide, periplasmatic | 4-Hydroxymethamphetamine Glucuronide [periplasm] + proton [periplasm] => 4-Hydroxymethamphetamine Glucuronide [cytosol] + proton [cytosol] | several | - | - | -
beta-glucuronidase reaction product export 4-Hydroxymethamphetamine, periplasmatic | 4-Hydroxymethamphetamine [cytosol] => 4-Hydroxymethamphetamine [periplasm] | several | - | - | -
4-Hydroxymethamphetamine diffusion extracellular to periplasm | 4-Hydroxymethamphetamine [extracellular space] <=> 4-Hydroxymethamphetamine [periplasm] | several | - | - | -
4-Hydroxypropranolol Glucuronide diffusion extracellular to periplasm | 4-Hydroxypropranolol Glucuronide [extracellular space] <=> 4-Hydroxypropranolol Glucuronide [periplasm] | several | - | - | -
Glucuronate transport in via proton symport 4-Hydroxypropranolol Glucuronide, periplasmatic | 4-Hydroxypropranolol Glucuronide [periplasm] + proton [periplasm] => 4-Hydroxypropranolol Glucuronide [cytosol] + proton [cytosol] | several | - | - | -
beta-glucuronidase reaction product export 4-Hydroxypropanolol, periplasmatic | 4-Hydroxypropanolol [cytosol] => 4-Hydroxypropanolol [periplasm] | several | - | - | -
4-Hydroxypropanolol diffusion extracellular to periplasm | 4-Hydroxypropanolol [extracellular space] <=> 4-Hydroxypropanolol [periplasm] | several | - | - | -
4-Hydroxy Triazolam Glucuronide diffusion extracellular to periplasm | 4-Hydroxy Triazolam Glucuronide [extracellular space] <=> 4-Hydroxy Triazolam Glucuronide [periplasm] | several | - | - | -
Glucuronate transport in via proton symport 4-Hydroxy Triazolam Glucuronide, periplasmatic | 4-Hydroxy Triazolam Glucuronide [periplasm] + proton [periplasm] => 4-Hydroxy Triazolam Glucuronide [cytosol] + proton [cytosol] | several | - | - | -
beta-glucuronidase reaction product export 4-Hydroxytriazolam, periplasmatic | 4-Hydroxytriazolam [cytosol] => 4-Hydroxytriazolam [periplasm] | several | - | - | -
4-Hydroxytriazolam diffusion extracellular to periplasm | 4-Hydroxytriazolam [extracellular space] <=> 4-Hydroxytriazolam [periplasm] | several | - | - | -
4-Hydroxyvoriconazole Glucuronide diffusion extracellular to periplasm | 4-Hydroxyvoriconazole Glucuronide [extracellular space] <=> 4-Hydroxyvoriconazole Glucuronide [periplasm] | several | - | - | -
Glucuronate transport in via proton symport 4-Hydroxyvoriconazole Glucuronide, periplasmatic | 4-Hydroxyvoriconazole Glucuronide [periplasm] + proton [periplasm] => 4-Hydroxyvoriconazole Glucuronide [cytosol] + proton [cytosol] | several | - | - | -
beta-glucuronidase reaction product export 4-Hydroxyvoriconazole, periplasmatic | 4-Hydroxyvoriconazole [cytosol] => 4-Hydroxyvoriconazole [periplasm] | several | - | - | -
4-Hydroxyvoriconazole diffusion extracellular to periplasm | 4-Hydroxyvoriconazole [extracellular space] <=> 4-Hydroxyvoriconazole [periplasm] | several | - | - | -
5-aminosalicylic acid (Mesalamine) diffusion extracellular to periplasm | 5-Aminosalicylic Acid (Mesalamine) [extracellular space] <=> 5-Aminosalicylic Acid (Mesalamine) [periplasm] | several | - | - | -
5-aminosalicylic acid permease, periplasmatic | 5-Aminosalicylic Acid (Mesalamine) [periplasm] <=> 5-Aminosalicylic Acid (Mesalamine) [cytosol] | several | - | - | -
5-Fluorouracil diffusion extracellular to periplasm | 5-Fluorouracil [extracellular space] <=> 5-Fluorouracil [periplasm] | several | - | - | -
5-Fluorouracil transport via Faciliated Diffusion, periplasmatic | 5-Fluorouracil [periplasm] <=> 5-Fluorouracil [cytosol] | several | - | - | -
5-Methyltetrahydrofolate diffusion extracellular to periplasm | 5-Methyltetrahydrofolate [extracellular space] <=> 5-Methyltetrahydrofolate [periplasm] | several | - | - | -
5-hydroxy-fluvastatin-glucuronide diffusion extracellular to periplasm | 5-hydroxy-fluvastatin-glucuronide [extracellular space] <=> 5-hydroxy-fluvastatin-glucuronide [periplasm] | several | - | - | -
Glucuronate transport in via proton symport 5-hydroxy-fluvastatin-glucuronide, periplasmatic | 5-hydroxy-fluvastatin-glucuronide [periplasm] + proton [periplasm] => 5-hydroxy-fluvastatin-glucuronide [cytosol] + proton [cytosol] | several | - | - | -
beta-glucuronidase reaction product export 5-hydroxy-fluvastatin, periplasmatic | 5-hydroxy-fluvastatin [cytosol] => 5-hydroxy-fluvastatin [periplasm] | several | - | - | -
5-hydroxy-fluvastatin diffusion extracellular to periplasm | 5-hydroxy-fluvastatin [extracellular space] <=> 5-hydroxy-fluvastatin [periplasm] | several | - | - | -
5-Hydroxy-Sulfapyridine-O-Glucuronide diffusion extracellular to periplasm | 5-Hydroxy-Sulfapyridine-O-Glucuronide [extracellular space] <=> 5-Hydroxy-Sulfapyridine-O-Glucuronide [periplasm] | several | - | - | -
Glucuronate transport in via proton symport 5-Hydroxy-Sulfapyridine-O-Glucuronide, periplasmatic | 5-Hydroxy-Sulfapyridine-O-Glucuronide [periplasm] + proton [periplasm] => 5-Hydroxy-Sulfapyridine-O-Glucuronide [cytosol] + proton [cytosol] | several | - | - | -
beta-glucuronidase reaction product export 5-Hydroxy-Sulfapyridine, periplasmatic | 5-Hydroxy-Sulfapyridine [cytosol] => 5-Hydroxy-Sulfapyridine [periplasm] | several | - | - | -
5-Hydroxy-Sulfapyridine diffusion extracellular to periplasm | 5-Hydroxy-Sulfapyridine [extracellular space] <=> 5-Hydroxy-Sulfapyridine [periplasm] | several | - | - | -
6-beta-OH-gliclazide-glucuronide diffusion extracellular to periplasm | 6-beta-OH-gliclazide-glucuronide [extracellular space] <=> 6-beta-OH-gliclazide-glucuronide [periplasm] | several | - | - | -
Glucuronate transport in via proton symport 6-beta-OH-gliclazide-glucuronide, periplasmatic | 6-beta-OH-gliclazide-glucuronide [periplasm] + proton [periplasm] => 6-beta-OH-gliclazide-glucuronide [cytosol] + proton [cytosol] | several | - | - | -
beta-glucuronidase reaction product export 6-beta-OH-gliclazide, periplasmatic | 6-beta-OH-gliclazide [cytosol] => 6-beta-OH-gliclazide [periplasm] | several | - | - | -
6-beta-OH-gliclazide diffusion extracellular to periplasm | 6-beta-OH-gliclazide [extracellular space] <=> 6-beta-OH-gliclazide [periplasm] | several | - | - | -
6-hydroxy-fluvastatin-glucuronide diffusion extracellular to periplasm | 6-hydroxy-fluvastatin-glucuronide [extracellular space] <=> 6-hydroxy-fluvastatin-glucuronide [periplasm] | several | - | - | -
Glucuronate transport in via proton symport 6-hydroxy-fluvastatin-glucuronide, periplasmatic | 6-hydroxy-fluvastatin-glucuronide [periplasm] + proton [periplasm] => 6-hydroxy-fluvastatin-glucuronide [cytosol] + proton [cytosol] | several | - | - | -
beta-glucuronidase reaction product export 6-hydroxy-fluvastatin, periplasmatic | 6-hydroxy-fluvastatin [cytosol] => 6-hydroxy-fluvastatin [periplasm] | several | - | - | -
6-hydroxy-fluvastatin diffusion extracellular to periplasm | 6-hydroxy-fluvastatin [extracellular space] <=> 6-hydroxy-fluvastatin [periplasm] | several | - | - | -
7-Aminoclonazepam diffusion extracellular to periplasm | 7-Aminoclonazepam [extracellular space] <=> 7-Aminoclonazepam [periplasm] | several | - | - | -
7-beta-OH-gliclazide-glucuronide diffusion extracellular to periplasm | 7-beta-OH-gliclazide-glucuronide [extracellular space] <=> 7-beta-OH-gliclazide-glucuronide [periplasm] | several | - | - | -
Glucuronate transport in via proton symport (in),7-beta-OH-gliclazide-glucuronide, periplasmatic | 7-beta-OH-gliclazide-glucuronide [periplasm] + proton [periplasm] => 7-beta-OH-gliclazide-glucuronide [cytosol] + proton [cytosol] | several | - | - | -
beta-glucuronidase reaction product export,7-beta-OH-gliclazide, periplasmatic | 7-beta-OH-gliclazide [cytosol] => 7-beta-OH-gliclazide [periplasm] | several | - | - | -
7-beta-OH-gliclazide diffusion extracellular to periplasm | 7-beta-OH-gliclazide [extracellular space] <=> 7-beta-OH-gliclazide [periplasm] | several | - | - | -
7-Dehydrochenodeoxycholate diffusion extracellular to periplasm | 7-Dehydrochenodeoxycholate [extracellular space] <=> 7-Dehydrochenodeoxycholate [periplasm] | several | - | - | -
3alpha,12alpha-Dihydroxy-7-oxo-5beta-cholanate diffusion extracellular to periplasm | 3alpha,12alpha-Dihydroxy-7-oxo-5beta-cholanate [extracellular space] <=> 3alpha,12alpha-Dihydroxy-7-oxo-5beta-cholanate [periplasm] | several | - | - | -
Bile acid transport, 7-Dehydrocholate, periplasmatic | 3alpha,12alpha-Dihydroxy-7-oxo-5beta-cholanate [periplasm] + proton [periplasm] <=> 3alpha,12alpha-Dihydroxy-7-oxo-5beta-cholanate [cytosol] + proton [cytosol] | several | - | - | -
7-hydroxy-Efavirenz Glucuronide diffusion extracellular to periplasm | 7-hydroxy-Efavirenz Glucuronide [extracellular space] <=> 7-hydroxy-Efavirenz Glucuronide [periplasm] | several | - | - | -
Glucuronate transport in via proton symport 7-hydroxy-Efavirenz Glucuronide, periplasmatic | 7-hydroxy-Efavirenz Glucuronide [periplasm] + proton [periplasm] => 7-hydroxy-Efavirenz Glucuronide [cytosol] + proton [cytosol] | several | - | - | -
beta-glucuronidase reaction product export 7-hydroxy-Efavirenz, periplasmatic | 7-hydroxy-Efavirenz [cytosol] => 7-hydroxy-Efavirenz [periplasm] | several | - | - | -
7-hydroxy-Efavirenz diffusion extracellular to periplasm | 7-hydroxy-Efavirenz [extracellular space] <=> 7-hydroxy-Efavirenz [periplasm] | several | - | - | -
8,14-Dihydroxyefavirenz Glucuronide diffusion extracellular to periplasm | 8,14-Dihydroxyefavirenz Glucuronide [extracellular space] <=> 8,14-Dihydroxyefavirenz Glucuronide [periplasm] | several | - | - | -
Glucuronate transport in via proton symport 8 14-Dihydroxyefavirenz Glucuronide, periplasmatic | 8,14-Dihydroxyefavirenz Glucuronide [periplasm] + proton [periplasm] => 8,14-Dihydroxyefavirenz Glucuronide [cytosol] + proton [cytosol] | several | - | - | -
beta-glucuronidase reaction product export 8 14-Dihydroxyefavirenz, periplasmatic | 8,14-Dihydroxyefavirenz [cytosol] => 8,14-Dihydroxyefavirenz [periplasm] | several | - | - | -
8,14-Dihydroxyefavirenz diffusion extracellular to periplasm | 8,14-Dihydroxyefavirenz [extracellular space] <=> 8,14-Dihydroxyefavirenz [periplasm] | several | - | - | -
8-hydroxy-Efavirenz Glucuronide diffusion extracellular to periplasm | 8-hydroxy-Efavirenz Glucuronide [extracellular space] <=> 8-hydroxy-Efavirenz Glucuronide [periplasm] | several | - | - | -
Glucuronate transport in via proton symport 8-hydroxy-Efavirenz Glucuronide, periplasmatic | 8-hydroxy-Efavirenz Glucuronide [periplasm] + proton [periplasm] => 8-hydroxy-Efavirenz Glucuronide [cytosol] + proton [cytosol] | several | - | - | -
beta-glucuronidase reaction product export 8-hydroxy-Efavirenz, periplasmatic | 8-hydroxy-Efavirenz [cytosol] => 8-hydroxy-Efavirenz [periplasm] | several | - | - | -
8-hydroxy-Efavirenz diffusion extracellular to periplasm | 8-hydroxy-Efavirenz [extracellular space] <=> 8-hydroxy-Efavirenz [periplasm] | several | - | - | -
N-Acetyl-5-Aminosalicylic Acid permease, periplasmatic | N-Acetyl-5-Aminosalicylic Acid [cytosol] <=> N-Acetyl-5-Aminosalicylic Acid [periplasm] | several | - | - | -
N-Acetyl-5-Aminosalicylic Acid diffusion extracellular to periplasm | N-Acetyl-5-Aminosalicylic Acid [extracellular space] <=> N-Acetyl-5-Aminosalicylic Acid [periplasm] | several | - | - | -
acetaldehyde diffusion extracellular to periplasm | Acetaldehyde [extracellular space] <=> Acetaldehyde [periplasm] | several | - | - | -
Acetaldehyde Reversible Transport, periplasmatic | Acetaldehyde [periplasm] <=> Acetaldehyde [cytosol] | several | - | - | -
N-acetyl-D-glucosamine diffusion extracellular to periplasm | N-acetyl-D-glucosamine [extracellular space] <=> N-acetyl-D-glucosamine [periplasm] | several | - | - | -
N-Acetyl-D-glucosamine transport via PEP:Pyr PTS, periplasmatic | N-acetyl-D-glucosamine [periplasm] + Phosphoenolpyruvate [cytosol] => N-acetyl-D-glucosamine 6-phosphate(2-) [cytosol] + Pyruvate [cytosol] | several | - | - | -
N-Acetylisoniazid permease, periplasmatic | N-Acetylisoniazid [cytosol] <=> N-Acetylisoniazid [periplasm] | several | - | - | -
N-Acetylisoniazid diffusion extracellular to periplasm | N-Acetylisoniazid [extracellular space] <=> N-Acetylisoniazid [periplasm] | several | - | - | -
Acetaminophen glucuronide diffusion extracellular to periplasm | Acetaminophen glucuronide [extracellular space] <=> Acetaminophen glucuronide [periplasm] | several | - | - | -
Glucuronate transport in via proton symport Acetaminophen glucuronide, periplasmatic | Acetaminophen glucuronide [periplasm] + proton [periplasm] => Acetaminophen glucuronide [cytosol] + proton [cytosol] | several | - | - | -
Acetaminophen Glucuronide diffusion extracellular to periplasm | Acetaminophen Glucuronide [extracellular space] <=> Acetaminophen Glucuronide [periplasm] | several | - | - | -
Glucuronate transport in via proton symport Acetaminophen Glucuronide, periplasmatic | Acetaminophen Glucuronide [periplasm] + proton [periplasm] => Acetaminophen Glucuronide [cytosol] + proton [cytosol] | several | - | - | -
beta-glucuronidase reaction product export Acetaminophen, periplasmatic | acetaminophen/ paracetamol [cytosol] => acetaminophen/ paracetamol [periplasm] | several | - | - | -
acetaminophen/ paracetamol diffusion extracellular to periplasm | acetaminophen/ paracetamol [extracellular space] <=> acetaminophen/ paracetamol [periplasm] | several | - | - | -
Acetyl 4-Aminobenzoylglycine Glucuronide diffusion extracellular to periplasm | Acetyl 4-Aminobenzoylglycine Glucuronide [extracellular space] <=> Acetyl 4-Aminobenzoylglycine Glucuronide [periplasm] | several | - | - | -
Glucuronate transport in via proton symport Acetyl 4-Aminobenzoylglycine Glucuronide, periplasmatic | Acetyl 4-Aminobenzoylglycine Glucuronide [periplasm] + proton [periplasm] => Acetyl 4-Aminobenzoylglycine Glucuronide [cytosol] + proton [cytosol] | several | - | - | -
beta-glucuronidase reaction product export Acetyl 4-Aminobenzoylglycine, periplasmatic | Acetyl 4-Aminobenzoylglycine [cytosol] => Acetyl 4-Aminobenzoylglycine [periplasm] | several | - | - | -
Acetyl 4-Aminobenzoylglycine diffusion extracellular to periplasm | Acetyl 4-Aminobenzoylglycine [extracellular space] <=> Acetyl 4-Aminobenzoylglycine [periplasm] | several | - | - | -
acetate diffusion extracellular to periplasm | Acetate [extracellular space] <=> Acetate [periplasm] | several | - | - | -
acetate transporter, periplasmatic | Acetate [periplasm] <=> Acetate [cytosol] | several | - | - | -
Adenosine diffusion extracellular to periplasm | Adenosine [extracellular space] <=> Adenosine [periplasm] | several | - | - | -
Adenosine Transport Cnt3, periplasmatic | Adenosine [periplasm] + proton [periplasm] <=> Adenosine [cytosol] + proton [cytosol] | several | - | - | -
Adenosylcobalamin diffusion extracellular to periplasm | Adenosylcobalamin [extracellular space] <=> Adenosylcobalamin [periplasm] | several | - | - | -
Adenosylcobalamin transport via ABC system, periplasmatic | Adenosylcobalamin [periplasm] + ATP [cytosol] + Water [cytosol] => Adenosylcobalamin [cytosol] + ADP [cytosol] + proton [cytosol] + hydrogenphosphate [cytosol] | several | - | - | -
Release of B12 by SIMPle Diffusion, periplasmatic | Adenosylcobalamin [cytosol] => Adenosylcobalamin [periplasm] | several | - | - | -
2-Oxoglutarate diffusion extracellular to periplasm | 2-Oxoglutarate [extracellular space] <=> 2-Oxoglutarate [periplasm] | several | - | - | -
2-oxoglutarate reversible transport via symport, periplasmatic | 2-Oxoglutarate [periplasm] + proton [periplasm] <=> 2-Oxoglutarate [cytosol] + proton [cytosol] | several | - | - | -
L-alanyl-L-aspartate diffusion extracellular to periplasm | L-alanyl-L-aspartate [extracellular space] <=> L-alanyl-L-aspartate [periplasm] | several | - | - | -
L-alanyl-L-aspartate transport via ABC system, periplasmatic | L-alanyl-L-aspartate [periplasm] + ATP [cytosol] + Water [cytosol] => ADP [cytosol] + L-alanyl-L-aspartate [cytosol] + proton [cytosol] + hydrogenphosphate [cytosol] | several | - | - | -
L-alanyl-L-glutamine diffusion extracellular to periplasm | L-alanyl-L-glutamine [extracellular space] <=> L-alanyl-L-glutamine [periplasm] | several | - | - | -
L-alanyl-L-glutamine transport via ABC system, periplasmatic | L-alanyl-L-glutamine [periplasm] + ATP [cytosol] + Water [cytosol] => ADP [cytosol] + L-alanyl-L-glutamine [cytosol] + proton [cytosol] + hydrogenphosphate [cytosol] | several | - | - | -

Subsystem: Transport, periplasmatic